allantoin degradation to ureidoglycolate I (urea producing) in an organism or community that the file does not name
Subsystem of ecoli_k12_genome (kshitijtandon/fisabio-gapseq-workshop), a genome-scale metabolic model of an organism or community that the file does not name. It holds 3 reactions and 1 gene.

- H2O + Allantoin => Allantoate in the cytosol. Allantoin amidohydrolase (EC 3.5.2.5), encoded by NP_415045.1.
- H2O + (R)-Allantoin => Allantoate in the cytosol. Allantoin amidohydrolase (EC 3.5.2.5), encoded by NP_415045.1.
- H2O + (S)-(+)-allantoin => Allantoate in the cytosol. (S)(+)-Allantoin amidohydrolase (EC 3.5.2.5), encoded by NP_415045.1.